A KEGG organism pathway
Organism: Helicobacter pylori oki102 (Prokaryotes > Bacteria > Campylobacterota > Helicobacter)
Derived from the reference map by orthology, which does not show that the pathway is active here.

## Reactions
Acetyl-CoA => Acetoacetyl-CoA. 2 Acetyl-CoA <=> CoA + Acetoacetyl-CoA (R00238, EC 2.3.1.9). Catalysed by acetyl-CoA C-acetyltransferase: HPOKI102_03580.
Glycolate + Oxygen <=> Glyoxylate + Hydrogen peroxide (R00475, EC 1.1.3.15). Catalysed by glycolate dehydrogenase FAD-linked subunit: HPOKI102_04485.
Hydrogen peroxide => Oxygen. 2 Hydrogen peroxide <=> Oxygen + 2 H2O (R00009, EC 1.11.1.6). Catalysed by catalase: HPOKI102_02620, HPOKI102_02660.
Glycine => L-Serine. 5,10-Methylenetetrahydrofolate + Glycine + H2O <=> Tetrahydrofolate + L-Serine (R00945, EC 2.1.2.1). Catalysed by glycine hydroxymethyltransferase: HPOKI102_01225.
Acetyl-CoA + Oxaloacetate <=> Citrate. Citrate + CoA <=> Acetyl-CoA + H2O + Oxaloacetate (R00351, EC 2.3.3.1). Catalysed by citrate synthase: gltA (HPOKI102_00155).
Citrate <=> cis-Aconitate. Citrate <=> cis-Aconitate + H2O (R01325, EC 4.2.1.3). Catalysed by aconitate hydratase 2 / 2-methylisocitrate dehydratase: HPOKI102_03145.
cis-Aconitate <=> Isocitrate. Isocitrate <=> cis-Aconitate + H2O (R01900, EC 4.2.1.3). Catalysed by aconitate hydratase 2 / 2-methylisocitrate dehydratase: HPOKI102_03145.
Glycolate => Glyoxylate. Glycolate + Acceptor <=> Glyoxylate + Reduced acceptor (R00476, EC 1.1.99.14). Catalysed by glycolate dehydrogenase FAD-linked subunit: HPOKI102_04485.
L-Glutamate => L-Glutamine. ATP + L-Glutamate + Ammonia <=> ADP + Orthophosphate + L-Glutamine (R00253, EC 6.3.1.2). Catalysed by glutamine synthetase: glnA (HPOKI102_04465).
Acetate => Acetyl-CoA. ATP + Acetate + CoA <=> AMP + Diphosphate + Acetyl-CoA (R00235, EC 6.2.1.1). Catalysed by acetyl-CoA synthetase: HPOKI102_02315.
4-Hydroxy-2-oxoglutarate <=> Pyruvate + Glyoxylate (R00470, EC 4.1.3.42). Catalysed by 2-dehydro-3-deoxyphosphogluconate aldolase / (4S)-4-hydroxy-2-oxoglutarate aldolase: HPOKI102_05770.
N-Formylderivatives => Formate. Formamide + H2O <=> Formate + Ammonia (R00524, EC 3.5.1.49). Catalysed by formamidase: amiF (HPOKI102_06565).
N-Formylderivatives => Formate. 10-Formyltetrahydrofolate + H2O <=> Formate + Tetrahydrofolate (R00944, EC 3.5.1.10). Catalysed by formyltetrahydrofolate deformylase: HPOKI102_07230.

Name of this pathway: Glyoxylate and dicarboxylate metabolism - Helicobacter pylori oki102
KEGG pathway hpyb00630
Class: Metabolism > Carbohydrate metabolism
